One subsystem of AGORA 1.03 Bacteroides eggerthii DSM 20697, a genome-scale metabolic model of Bacteroides eggerthii DSM 20697: 9 reactions and 7 genes.

1. DCMP Deaminase, EC 3.5.4.12
   dCMP + H2O + H+ <=> dUMP + Ammonium  (cytosol)
   Genes: 483216.6.peg.880

2. 5-Nucleotidase (dUMP), EC 3.1.3.5, 3.1.3.89
   dUMP + H2O => Deoxyuridine + phosphate  (cytosol)
   Genes: 483216.6.peg.1509 or 483216.6.peg.1935 or (483216.6.peg.2643 and 483216.6.peg.2644)

3. DUTP Diphosphatase, EC 3.6.1.-, 3.6.1.23, 3.6.1.9
   dUTP + H2O => dUMP + H+ + Diphosphate  (cytosol)
   Genes: 483216.6.peg.3246

4. 5-Nucleotidase (UMP), EC 3.1.3.5
   H2O + UMP => phosphate + Uridine  (cytosol)
   Genes: 483216.6.peg.1935 or (483216.6.peg.2643 and 483216.6.peg.2644)

5. 5-Nucleotidase (dCMP), EC 3.1.3.5, 3.1.3.89
   dCMP + H2O => Deoxycytidine + phosphate  (cytosol)
   Genes: 483216.6.peg.1935 or (483216.6.peg.2643 and 483216.6.peg.2644)

6. Deoxycytidine Deaminase, EC 3.5.4.5
   Deoxycytidine + H2O + H+ => Deoxyuridine + Ammonium  (cytosol)
   Genes: 483216.6.peg.1377

7. 5-Nucleotidase (CMP), EC 3.1.3.5, 3.1.3.91
   CMP + H2O => Cytidine + phosphate  (cytosol)
   Genes: 483216.6.peg.1935 or (483216.6.peg.2643 and 483216.6.peg.2644)

8. Cytidine Deaminase, EC 3.5.4.5
   Cytidine + H2O + H+ => Ammonium + Uridine  (cytosol)
   Genes: 483216.6.peg.1377

9. 5-Nucleotidase (dTMP), EC 3.1.3.35, 3.1.3.5, 3.1.3.89
   dTMP + H2O => phosphate + Thymidine  (cytosol)
   Genes: 483216.6.peg.1935 or (483216.6.peg.2643 and 483216.6.peg.2644)

Genes: 483216.6.peg.1377, 483216.6.peg.880, 483216.6.peg.3246, 483216.6.peg.1509, 483216.6.peg.1935, 483216.6.peg.2643, 483216.6.peg.2644

Subsystem: Pyrimidine catabolism